One subsystem of Hyphomicrobium-nitrativorans (paromita98/RECONSTRUCTION-OF-GENOME-SCALE-METABOLIC-MODEL), a genome-scale metabolic model of Hyphomicrobium nitrativorans: 3 reactions and 1 gene.

reaction | equation | compartment | EC | gene rule | PMID
L-Leucine:2-oxoglutarate aminotransferase | 2-Oxoglutarate + L-Leucine <-> L-Glutamate + 4MOP | cytosol | 2.6.1.42 | NC_022997_1_3575948_3575118 | -
L-Valine:2-oxoglutarate aminotransferase | 2-Oxoglutarate + L-Valine <-> L-Glutamate + 3-Methyl-2-oxobutanoate | cytosol | 2.6.1.42 | NC_022997_1_3575948_3575118 | -
L-Isoleucine:2-oxoglutarate aminotransferase | 2-Oxoglutarate + L-Isoleucine <-> L-Glutamate + 3MOP | cytosol | 2.6.1.42 | NC_022997_1_3575948_3575118 | -

Subsystem: L-leucine degradation IV (Stickland reaction)